Cardiolipin Biosynthesis CL(i-14:0/a-13:0/i-19:0/i-22:0) (SMP0061081, PW062032)

Organism: Homo sapiens
Category: Disease

Steps:
1. NADH + Dihydroxyacetone phosphate + Hydrogen Ion => NAD + Glycerol 3-phosphate; catalysed by Glycerol-3-phosphate dehydrogenase [NAD(+)], cytoplasmic (GPD1)
2. Isotetradecanoyl-CoA + Glycerol 3-phosphate => Coenzyme A + LPA(i-14:0/0:0); catalysed by Glycerol-3-phosphate acyltransferase 1, mitochondrial (GPAM)
3. LPA(i-14:0/0:0) + Anteisotridecanoyl-CoA => Coenzyme A + PA(i-14:0/a-13:0); catalysed by 1-acyl-sn-glycerol-3-phosphate acyltransferase epsilon (AGPAT5)
4. Cytidine triphosphate + PA(i-14:0/a-13:0) => CDP-DG(i-14:0/a-13:0) + Pyrophosphate; catalysed by Phosphatidate cytidylyltransferase 2 (CDS2); EC 2.7.7.41
5. CDP-DG(i-14:0/a-13:0) + Glycerol 3-phosphate => Cytidine monophosphate + PGP(i-14:0/a-13:0); catalysed by CDP-diacylglycerol--glycerol-3-phosphate 3-phosphatidyltransferase, mitochondrial (PGS1); EC 2.7.8.5
6. Water + PGP(i-14:0/a-13:0) => PG(i-14:0/a-13:0) + Phosphate; catalysed by Phosphatidylglycerophosphatase and protein-tyrosine phosphatase 1 (PTPMT1)
7. PG(i-14:0/a-13:0) + CDP-DG(i-19:0/i-22:0) => Cytidine monophosphate + CL(i-14:0/a-13:0/i-19:0/i-22:0); catalysed by Cardiolipin synthase (CRLS1)

Linked pathways:
Glycolysis via Dihydroxyacetone phosphate

Proteins:
Phosphatidate cytidylyltransferase 2 (CDS2, O95674); Cardiolipin synthase (CRLS1, Q9UJA2); CDP-diacylglycerol--glycerol-3-phosphate 3-phosphatidyltransferase, mitochondrial (PGS1, Q32NB8); Glycerol-3-phosphate acyltransferase 1, mitochondrial (GPAM, Q9HCL2); Glycerol-3-phosphate dehydrogenase [NAD(+)], cytoplasmic (GPD1, P21695); Phosphatidylglycerophosphatase and protein-tyrosine phosphatase 1 (PTPMT1, Q8WUK0); 1-acyl-sn-glycerol-3-phosphate acyltransferase epsilon (AGPAT5, Q9NUQ2)

Metabolites:
Anteisotridecanoyl-CoA; CDP-DG(i-14:0/a-13:0); CDP-DG(i-19:0/i-22:0); CL(i-14:0/a-13:0/i-19:0/i-22:0); Coenzyme A; Cytidine monophosphate; Cytidine triphosphate; Dihydroxyacetone phosphate; Glycerol 3-phosphate; Hydrogen Ion; Isotetradecanoyl-CoA; LPA(i-14:0/0:0); NAD; NADH; PA(i-14:0/a-13:0); PG(i-14:0/a-13:0); PGP(i-14:0/a-13:0); Phosphate; Pyrophosphate; Water

Summary:
Cardiolipin (CL) is an important component of the inner mitochondrial membrane where it constitutes about 20% of the total lipid composition. It is essential for the optimal function of numerous enzymes that are involved in mitochondrial energy metabolism. (Wikipedia) Cardiolipin biosynthesis occurs mainly in the mitochondria, but there also exists an alternative synthesis route for CDP-diacylglycerol that takes place in the endoplasmic reticulum. This second route may supplement this pathway. All membrane-localized enzymes are coloured dark green in the image. First, dihydroxyacetone phosphate (or glycerone phosphate) from glycolysis is used by the cytosolic enzyme glycerol-3-phosphate dehydrogenase [NAD(+)] to synthesize sn-glycerol 3-phosphate. Second, the mitochondrial outer membrane enzyme glycerol-3-phosphate acyltransferase esterifies an acyl-group to the sn-1 position of sn-glycerol 3-phosphate to form 1-acyl-sn-glycerol 3-phosphate (lysophosphatidic acid or LPA). Third, the enzyme 1-acyl-sn-glycerol-3-phosphate acyltransferase converts LPA into phosphatidic acid (PA or 1,2-diacyl-sn-glycerol 3-phosphate) by esterifying an acyl-group to the sn-2 position of the glycerol backbone. PA is then transferred to the inner mitochondrial membrane to continue cardiolipin synthesis. Fourth, magnesium-dependent phosphatidate cytidylyltransferase catalyzes the conversion of PA into CDP-diacylglycerol. Fifth, CDP-diacylglycerol--glycerol-3-phosphate 3-phosphatidyltransferase synthesizes phosphatidylglycerophosphate (PGP). Sixth, phosphatidylglycerophosphatase and protein-tyrosine phosphatase dephosphorylates PGP to form phosphatidylglycerol (PG). Last, cardiolipin synthase catalyzes the synthesis of cardiolipin by transferring a phosphatidyl group from a second CDP-diacylglycerol to PG. It requires a divalent metal cation cofactor. Newly synthesized cardiolipins undergo remodeling, a process carried out by the enzyme tafazzin. A mutated tafazzin gene disrupts this post-synthetic remodeling and causes Barth syndrome (BTHS), an X-linked human disease (PMID: 16973164). BTHS patients seem to lack acyl specificity and consequently, many potential cardiolipin species can exist (PMID: 16226238).

References:
PMID 16678169, PMID 21173190, PMID 22409430, PMID 18238778, PMID 16460752, PMID 24549054, PMID 7772607, PMID 14702039, PMID 17974005